AGORA2 Escherichia coli KD2: Fatty acid oxidation
Organism: Escherichia coli KD2
21 reactions and 27 genes.

1. acetyl-CoA C-acyltransferase (butanoyl-CoA) (r) (ACACT2r), EC 2.3.1.16
   Acetyl-CoA + Butanoyl-CoA ⇌ 3-Oxohexanoyl-CoA + CoA  (cytosol)
   Genes: (WP_000438695.1 or ECKD2_RS11680 or ECKD2_RS03435 or WP_000531924.1 or ECKD2_RS02850) or (ECKD2_RS05730 or ECKD2_RS11680 or ECKD2_RS02850 or WP_000656041.1 or ECKD2_RS03435 or WP_000786551.1 or WP_001206184.1)
   MetaNetX MNXR343

2. acetyl-CoA C-acyltransferase (hexanoyl-CoA) (r) (ACACT3r), EC 2.3.1.16
   Acetyl-CoA + Hexanoyl-CoA (n-C6:0CoA) ⇌ 3-Oxooctanoyl-CoA + CoA  (cytosol)
   Genes: WP_000438695.1 or ECKD2_RS11680 or ECKD2_RS02850 or ECKD2_RS03435 or WP_000531924.1
   MetaNetX MNXR344

3. acetyl-CoA C-acyltransferase (octanoyl-CoA) (r) (ACACT4r), EC 2.3.1.16
   Acetyl-CoA + Octanoyl-CoA (n-C8:0CoA) ⇌ 3-Oxodecanoyl-CoA + CoA  (cytosol)
   Genes: ECKD2_RS11680 or ECKD2_RS02850 or WP_000531924.1 or ECKD2_RS03435 or WP_000438695.1
   MetaNetX MNXR345

4. acetyl-CoA C-acyltransferase (decanoyl-CoA) (r) (ACACT5r), EC 2.3.1.16
   Acetyl-CoA + Decanoyl-CoA (n-C10:0CoA) ⇌ 3-Oxododecanoyl-CoA + CoA  (cytosol)
   Genes: ECKD2_RS03435 or WP_000531924.1 or ECKD2_RS02850 or ECKD2_RS11680 or WP_000438695.1
   MetaNetX MNXR346

5. acetyl-CoA C-acyltransferase (dodecanoyl-CoA) (r) (ACACT6r), EC 2.3.1.16
   Acetyl-CoA + Dodecanoyl-CoA (n-C12:0CoA) ⇌ 3-Oxotetradecanoyl-CoA + CoA  (cytosol)
   Genes: WP_000438695.1 or ECKD2_RS11680 or ECKD2_RS02850 or ECKD2_RS03435 or WP_000531924.1
   MetaNetX MNXR347

6. acetyl-CoA C-acyltransferase (tetradecanoyl-CoA) (r) (ACACT7r), EC 2.3.1.16
   Acetyl-CoA + Tetradecanoyl-CoA (n-C14:0CoA) ⇌ 3-oxopalmitoyl-CoA(4-) + CoA  (cytosol)
   Genes: WP_000531924.1 or ECKD2_RS03435 or ECKD2_RS02850 or ECKD2_RS11680 or WP_000438695.1
   MetaNetX MNXR348

7. O-Acylcarnitine acylhydrolase (ACAH)
   H2O + O-Acylcarnitine ⇌ R total + L-Carnitine + H+  (cytosol)
   Genes: ECKD2_RS16090 or WP_000815432.1

8. crotonobetainyl-CoA: carnitine CoA transferase (CRNCBCT), EC 2.8.3.21
   L-Carnitine + crotonobetainyl-CoA ⇌ L-Carnitinyl-CoA + crotonobetaine  (cytosol)
   Genes: ECKD2_RS10250
   MetaNetX MNXR94174

9. Butyrobetainyl-CoA conversion to crotonobetainyl-CoA (BBTCOAOX)
   gamma-butyrobetainyl-CoA + NAD+ ⇌ crotonobetainyl-CoA + H+ + NADH  (cytosol)

10. Acylcoa Hydrolase, Cis, Cis-11, 14-Eicosadienoyl Coenzyme A (CE4843HYDc)
   cis,cis-11,14-eicosadienoyl-CoA + H2O → CoA + Cis,Cis-11,14-Eicosadienoic Acid + H+  (cytosol)
   Genes: WP_000419034.1 or WP_000425470.1 or ECKD2_RS20165 or ECKD2_RS02510

11. (13Z,16Z)-Docosadi-13,16-enoyl-CoA hydrolase (DCOAH)
   (13Z,16Z)-Docosadi-13,16-enoyl-CoA + H2O ⇌ CoA + 13,16-Docosadienoic acid + 2 H+  (cytosol)
   Genes: WP_000425470.1 or WP_000419034.1 or ECKD2_RS20165 or ECKD2_RS02510

12. fatty-acyl-ACP hydrolase (FA80ACPHi), EC 3.1.2.21
   H2O + Octanoyl-ACP (n-C8:0ACP) → acyl carrier protein + H+ + octanoate (n-C8:0)  (cytosol)
   Genes: WP_000419034.1 or WP_000425470.1 or ECKD2_RS20165 or ECKD2_RS02510
   MetaNetX MNXR82687

13. Acetyl Coenzyme A Acp Transacylase (ACOATA), EC 2.3.1.38
   acyl carrier protein + Acetyl-CoA ⇌ Acetyl-ACP + CoA  (cytosol)
   Genes: ECKD2_RS14250 and ECKD2_RS14270
   MetaNetX MNXR35617

14. fatty-acyl-ACP hydrolase (FAACPH)
   Decanoyl-ACP (n-C10:0ACP) + H2O ⇌ acyl carrier protein + caprate + H+  (cytosol)
   Genes: WP_000419034.1 or WP_000425470.1 or ECKD2_RS02510 or ECKD2_RS20165

15. Malonyl Coenzyme A-Acp Transacylase (MCOATA), EC 2.3.1.85
   acyl carrier protein + Malonyl-CoA ⇌ CoA + Malonyl-[acyl-carrier protein]  (cytosol)
   Genes: ECKD2_RS14265 or WP_000191358.1
   MetaNetX MNXR35619

16. (3S)-3-Hydroxyacyl-CoA:NAD+ oxidoreductase (HACLCOAOR)
   (S)-3-Hydroxyacyl-CoA + NAD+ ⇌ 3-Oxoacyl-CoA + H+ + NADH  (cytosol)
   Genes: ECKD2_RS11685 or ECKD2_RS03430

17. Palmitoyl Coenzyme A Hydrolase (HMR_0366), EC 3.1.2.2
   clupanodonyl CoA + H2O → clupanodonic acid + CoA + H+  (cytosol)
   Genes: ECKD2_RS20165 or ECKD2_RS02510 or WP_000419034.1 or WP_000425470.1

18. Palmitoyl Coenzyme A Hydrolase (HMR_0382), EC 3.1.2.2
   11Z,14Z,17Z-Eicosatrienoyl Coenzyme A + H2O → 11,14,17-Eicosatrienoic acid + CoA + H+  (cytosol)
   Genes: WP_000419034.1 or WP_000425470.1 or ECKD2_RS20165 or ECKD2_RS02510

19. Palmitoyl Coenzyme A Hydrolase (HMR_0414), EC 3.1.2.2
   adrenyl coenzyme A + H2O → adrenic acid + CoA + H+  (cytosol)
   Genes: WP_000419034.1 or WP_000425470.1 or ECKD2_RS20165 or ECKD2_RS02510

20. Palmitoyl-CoA:retinol O-acyltransferase (PCOAAT)
   O2 + Palmitoyl-CoA (n-C16:0CoA) + All-trans-Retinol → Retinyl Palmitate + CoA + H2O  (cytosol)
   Genes: WP_000582995.1 or ECKD2_RS03220 or WP_000086716.1

21. (5-Glutamyl)-Peptide:Amino-Acid 5-Glutamyltransferase Arachidonic Acid Metabolism (r0641), EC 3.4.19.14
   H2O + leukotriene C4(2-) ⇌ L-glutamate + Leukotriene D4  (cytosol)
   Genes: WP_000568445.1 or WP_000513803.1
   MetaNetX MNXR100134

Genes: WP_000438695.1, ECKD2_RS11680, ECKD2_RS03435, WP_000531924.1, ECKD2_RS02850, ECKD2_RS05730, WP_000656041.1, WP_000786551.1, WP_001206184.1, ECKD2_RS16090, WP_000815432.1, ECKD2_RS14250, ECKD2_RS14270, WP_000419034.1, WP_000425470.1, ECKD2_RS20165, ECKD2_RS02510, ECKD2_RS10250, ECKD2_RS11685, ECKD2_RS03430, ECKD2_RS14265, WP_000191358.1, WP_000582995.1, ECKD2_RS03220, WP_000086716.1, WP_000568445.1, WP_000513803.1